Histidine metabolism in an organism or community that the file does not name
Subsystem of lane122s000545_shovill (franciscozorrilla/soil_auxo), a genome-scale metabolic model of an organism or community that the file does not name. It holds 9 reactions and 8 genes.
The model file names no subsystems; reactions are grouped by the subsystem or pathway that their identifiers have in BiGG, VMH, KEGG or MetaCyc, so a group may be only a fragment of its pathway.

reaction | equation | compartment | EC | gene rule | PMID
HSTPT: Histidinol-phosphate transaminase | L-Glutamate + 3-(Imidazol-4-yl)-2-oxopropyl phosphate => 2-Oxoglutarate + L-Histidinol phosphate | cytosol | 2.6.1.9 | - | -
HISTP: Histidinol-phosphatase | H2O + L-Histidinol phosphate => L-Histidinol + Phosphate | cytosol | 3.1.3.15 | contig00001_135 | -
HISTD: Histidinol dehydrogenase | H2O + L-Histidinol + 2 Nicotinamide adenine dinucleotide => 3 H+ + L-Histidine + 2 Nicotinamide adenine dinucleotide - reduced | cytosol | 1.1.1.23 | contig00002_411 | -
HISDr: Histidase r | L-Histidine => Ammonium + Urocanate | cytosol | 4.3.1.3 | contig00002_849 | -
URCN: Urocanase | H2O + Urocanate => 4-Imidazolone-5-propanoate | cytosol | 4.2.1.49 | contig00002_850 | -
PRMICI: 1-(5-phosphoribosyl)-5-[(5-phosphoribosylamino)methylideneamino)imidazole-4-carboxamide isomerase | 1-(5-Phosphoribosyl)-5-[(5-phosphoribosylamino)methylideneamino]imidazole-4-carboxamide <=> 5-[(5-phospho-1-deoxyribulos-1-ylamino)methylideneamino]-1-(5-phosphoribosyl)imidazole-4-carboxamide | cytosol | 5.3.1.16 | contig00002_408 | -
PRPPS: Phosphoribosylpyrophosphate synthetase | ATP + Alpha-D-Ribose 5-phosphate <=> AMP + H+ + 5-Phospho-alpha-D-ribose 1-diphosphate | cytosol | 2.7.6.1 | contig00007_28 | -
ATPPRT: ATP phosphoribosyltransferase | ATP + 5-Phospho-alpha-D-ribose 1-diphosphate => Diphosphate + 1-(5-Phosphoribosyl)-ATP | cytosol | 2.4.2.17 | contig00002_412 | -
PRATPP: Phosphoribosyl-ATP pyrophosphatase | H2O + 1-(5-Phosphoribosyl)-ATP => H+ + Diphosphate + 1-(5-Phosphoribosyl)-AMP | cytosol | 3.6.1.31 | contig00002_406 | -